De Novo Triacylglycerol Biosynthesis TG(15:0/14:0/14:1(9Z)) (SMP0016929, PW017804)

Organism: Homo sapiens
Category: Metabolite Pathway / Metabolic

Summary:
A triglyceride (TG, triacylglycerol, TAG, or triacylglyceride) is an ester derived from glycerol and three fatty acids. Triglycerides are the main constituents of body fat in humans and other animals, as well as vegetable fat. They are also present in the blood to enable the bidirectional transference of adipose fat and blood glucose from the liver, and are a major component of human skin oils. (Wikipedia) De novo biosynthesis of triglycerides is also known as the phosphatidic acid pathway, and it is mainly associated with the liver and adipose tissue. All membrane-localized enzymes are coloured dark green in the image. First, dihydroxyacetone phosphate (or glycerone phosphate) from glycolysis is used by the cytosolic enzyme glycerol-3-phosphate dehydrogenase [NAD(+)] to synthesize sn-glycerol 3-phosphate. Second, the mitochondrial outer membrane enzyme glycerol-3-phosphate acyltransferase esterifies an acyl-group to the sn-1 position of sn-glycerol 3-phosphate to form 1-acyl-sn-glycerol 3-phosphate (lysophosphatidic acid or LPA). The next three steps are localized to the endoplasmic reticulum membrane. The enzyme 1-acyl-sn-glycerol-3-phosphate acyltransferase converts LPA into phosphatidic acid (1,2-diacyl-sn-glycerol 3-phosphate) by esterifying an acyl-group to the sn-2 position of the glycerol backbone. Next, magnesium-dependent phosphatidate phosphatase catalyzes the conversion of phosphatidic acid into diacylglycerol. Last, the enzyme diacylglycerol O-acyltransferase synthesizes triacylglycerol from diacylglycerol and a fatty acyl-CoA.

Proteins:
Glycerol-3-phosphate acyltransferase 1, mitochondrial (GPAM, Q9HCL2); Glycerol-3-phosphate dehydrogenase [NAD(+)], cytoplasmic (GPD1, P21695); 1-acyl-sn-glycerol-3-phosphate acyltransferase alpha (AGPAT1, Q99943); Diacylglycerol O-acyltransferase 1 (DGAT1, O75907); Phosphatidate phosphatase LPIN1 (LPIN1, Q14693)

Metabolites:
Coenzyme A; DG(15:0/14:0/0:0); Dihydroxyacetone phosphate; Glycerol 3-phosphate; Hydrogen Ion; LPA(15:0/0:0); Myristoleoyl-CoA; NAD; NADH; PA(15:0/14:0); Pentadecanoyl-CoA; Phosphate; TG(15:0/14:0/14:1(9Z)); Tetradecanoyl-CoA; Water

Reactions:
1. NADH + Dihydroxyacetone phosphate + Hydrogen Ion => NAD + Glycerol 3-phosphate; catalysed by Glycerol-3-phosphate dehydrogenase [NAD(+)], cytoplasmic (GPD1)
2. Pentadecanoyl-CoA + Glycerol 3-phosphate => Coenzyme A + LPA(15:0/0:0); catalysed by Glycerol-3-phosphate acyltransferase 1, mitochondrial (GPAM)
3. LPA(15:0/0:0) + Tetradecanoyl-CoA => Coenzyme A + PA(15:0/14:0); catalysed by 1-acyl-sn-glycerol-3-phosphate acyltransferase alpha (AGPAT1)
4. Water + PA(15:0/14:0) => DG(15:0/14:0/0:0) + Phosphate; catalysed by Phosphatidate phosphatase LPIN1 (LPIN1)
5. Myristoleoyl-CoA + DG(15:0/14:0/0:0) => Coenzyme A + TG(15:0/14:0/14:1(9Z)); catalysed by Diacylglycerol O-acyltransferase 1 (DGAT1)

Linked pathways:
Glycolysis via Dihydroxyacetone phosphate

References:
PMID 18238778, PMID 21873652, PMID 16214399, PMID 8944226, PMID 24549054, PMID 7772607, PMID 14702039, PMID 17974005